output_pathwaytools_IAI1 (PaulineGHG/aucomana): stachyose degradation
Organism: an organism or community that the file does not name
5 reactions and 6 genes.

1. glucose-1-phosphate uridylyltransferase (GLUC1PURIDYLTRANS-RXN)
   α-D-glucopyranose 1-phosphate + H+ + UTP ⇌ UDP-α-D-glucose + diphosphate  (cytosol)
   Genes: ECIAI1_1256

2. UDP-galactose-4-epimerase (UDPGLUCEPIM-RXN)
   UDP-α-D-glucose ⇌ UDP-α-D-galactose  (cytosol)
   Genes: (ECIAI1_2111) or (ECIAI1_0727)

3. galactose-1-phosphate uridylyltransferase (UTPHEXPURIDYLYLTRANS-RXN)
   H+ + UTP + α-D-galactose 1-phosphate ⇌ UDP-α-D-galactose + diphosphate  (cytosol)
   Genes: ECIAI1_0726

4. alpha-galactosidase, NAD(P)-binding (RXN-11501)
   stachyose + H2O → raffinose + α-D-galactopyranose  (cytosol)
   Genes: ECIAI1_4349

5. galactokinase (GALACTOKIN-RXN)
   α-D-galactopyranose + ATP ⇌ H+ + α-D-galactose 1-phosphate + ADP  (cytosol)
   Genes: ECIAI1_0725

Genes: ECIAI1_0725, ECIAI1_1256, ECIAI1_4349, ECIAI1_2111, ECIAI1_0727, ECIAI1_0726